Pseudomonas aeruginosa PAO1 SEED model (binfalse/BiVeS-SBML): Reactions with no subsystem (part 2 of 5)
Organism: Pseudomonas aeruginosa PAO1
767 reactions and 510 genes.

138. Lysophospholipase L1 (2-acylglycerophosphoethanolamine, n-C12:0) (periplasm) (rxn08803), EC 3.1.1.5
   H2O + 1-Acyl-sn-glycero-3-phosphoethanolamine dodecanoyl <-> H+ + Glycerophosphoethanolamine + ddca  (cytosol)
   Genes: (peg.309) or (peg.3301)

139. Lysophospholipase L2 (2-acylglycerophosphoethanolamine, n-C16:1) (rxn08842), EC 3.1.1.5
   H2O + 2-Acyl-sn-glycero-3-phosphoethanolamine hexadec-9-enoyl <-> H+ + Glycerophosphoethanolamine + hexadecenoate  (cytosol)
   Genes: (peg.309) or (peg.3301)

140. Lysophospholipase L1 (2-acylglycerophosphoethanolamine, n-C16:1) (periplasm) (rxn08807), EC 3.1.1.5
   H2O + 1-Acyl-sn-glycero-3-phosphoethanolamine hexadec-9-enoyl <-> H+ + Glycerophosphoethanolamine + hexadecenoate  (cytosol)
   Genes: (peg.309) or (peg.3301)

141. Lysophospholipase L1 (2-acylglycerophosphoethanolamine, n-C18:1) (periplasm) (rxn08809), EC 3.1.1.5
   H2O + L-2-Lysophosphatidylethanolamine <-> H+ + Glycerophosphoethanolamine + octadecenoate  (cytosol)
   Genes: (peg.309) or (peg.3301)

142. Lysophospholipase L2 (2-acylglycerophosphoethanolamine, n-C18:1) (rxn08844), EC 3.1.1.5
   H2O + 2-Acyl-sn-glycero-3-phosphoethanolamine octadec-11-enoyl <-> H+ + Glycerophosphoethanolamine + octadecenoate  (cytosol)
   Genes: (peg.309) or (peg.3301)

143. Lysophospholipase L1 (2-acylglycerophosphoethanolamine, n-C14:1) (periplasm) (rxn08805), EC 3.1.1.5
   H2O + 1-Acyl-sn-glycero-3-phosphoethanolamine tetradec-7-enoyl <-> H+ + Glycerophosphoethanolamine + tetradecenoate  (cytosol)
   Genes: (peg.309) or (peg.3301)

144. Lysophospholipase L2 (2-acylglycerophosphoethanolamine, n-C14:1) (rxn08840), EC 3.1.1.5
   H2O + 2-Acyl-sn-glycero-3-phosphoethanolamine tetradec-7-enoyl <-> H+ + Glycerophosphoethanolamine + tetradecenoate  (cytosol)
   Genes: (peg.309) or (peg.3301)

145. Lysophospholipase L2 (2-acylglycerophosphoethanolamine, n-C180) (rxn10372), EC 3.1.1.5
   H2O + 2-Acyl-sn-glycero-3-phosphoethanolamine (n-C18:0) <-> H+ + Glycerophosphoethanolamine + ocdca_C18H35O2  (cytosol)
   Genes: (peg.309) or (peg.3301)

146. Lysophospholipase L1 (2-acylglycerophosphoethanolamine, n-C16:0) (periplasm) (rxn08806), EC 3.1.1.5
   H2O + 1-Acyl-sn-glycero-3-phosphoethanolamine hexadecanoyl <-> H+ + Palmitate + Glycerophosphoethanolamine  (cytosol)
   Genes: (peg.309) or (peg.3301)

147. Lysophospholipase L1 (2-acylglycerophosphoglycerol, n-C16:0) (periplasm) (rxn08813), EC 3.1.1.5
   H2O + 1-Acyl-sn-glycero-3-phosphoglycerol hexadecanoyl <-> H+ + Palmitate + Glycerophosphoglycerol  (cytosol)
   Genes: (peg.309) or (peg.3301)

148. Lysophospholipase L2 (2-acylglycerophosphotidate, n-C16:0) (rxn08820), EC 3.1.1.5
   H2O + 2-hexadecanoyl-sn-glycerol 3-phosphate <-> H+ + L-Glycerol 1-phosphate + Palmitate  (cytosol)
   Genes: (peg.309) or (peg.3301)

149. Lysophospholipase L1 (2-acylglycerophosphotidate, n-C16:1) (periplasm) (rxn08800), EC 3.1.1.5
   H2O + 1-hexadec-9-enoyl-sn-glycerol 3-phosphate <-> H+ + L-Glycerol 1-phosphate + hexadecenoate  (cytosol)
   Genes: (peg.309) or (peg.3301)

150. Lysophospholipase L2 (2-acylglycerophosphotidate, n-C18:1) (rxn08823), EC 3.1.1.5
   H2O + 2-octadec-11-enoyl-sn-glycerol 3-phosphate <-> H+ + L-Glycerol 1-phosphate + octadecenoate  (cytosol)
   Genes: (peg.309) or (peg.3301)

151. Phosphatidylglycerol synthase (n-C18:0) (rxn09113), EC 2.7.8.5
   L-Glycerol 1-phosphate + CDP-1,2-dioctadecanoylglycerol <-> CMP + Phosphatidylglycerophosphate dioctadecanoyl  (cytosol)
   Genes: peg.2584

152. phosphatidylglycerol phosphate phosphatase (n-C18:0) (rxn09106), EC 3.1.3.27
   H2O + Phosphatidylglycerophosphate dioctadecanoyl -> Phosphate + H+ + Phosphatidylglycerol dioctadecanoyl  (cytosol)
   Genes: peg.4049

153. stearoyl-cardiolipin synthase (rxn10336)
   2 Phosphatidylglycerol dioctadecanoyl <-> Glycerol + Stearoylcardiolipin (B. subtilis)  (cytosol)
   Genes: (peg.2155) or (peg.5307) or (peg.5391)

154. isohexadecanoyl-cardiolipin synthase (rxn10342)
   2 Diisohexadecanoylphosphatidylglycerol <-> Glycerol + Isohexadecanoylcardiolipin (B. subtilis)  (cytosol)
   Genes: (peg.2155) or (peg.5307) or (peg.5391)

155. isopentadecanoyl-cardiolipin synthase (rxn10340)
   2 Diisopentadecanoylphosphatidylglycerol <-> Glycerol + Isopentadecanoylcardiolipin (B. subtilis)  (cytosol)
   Genes: (peg.2155) or (peg.5307) or (peg.5391)

156. isotetradecanoyl-cardiolipin synthase (rxn10339)
   2 Diisotetradecanoylphosphatidylglycerol <-> Glycerol + Isotetradecanoylcardiolipin (B. subtilis)  (cytosol)
   Genes: (peg.2155) or (peg.5307) or (peg.5391)

157. palmitoyl-cardiolipin synthase (rxn10334)
   2 Phosphatidylglycerol dihexadecanoyl <-> Glycerol + Palmitoylcardiolipin (B. subtilis)  (cytosol)
   Genes: (peg.2155) or (peg.5307) or (peg.5391)

158. isoheptadecanoyl-cardiolipin synthase (rxn10337)
   2 Diisoheptadecanoylphosphatidylglycerol <-> Glycerol + Isoheptadecanoylcardiolipin (B. subtilis)  (cytosol)
   Genes: (peg.2155) or (peg.5307) or (peg.5391)

159. Glycerophosphodiester phosphodiesterase (Glycerophosphoglycerol) (rxn08669), EC 3.1.4.46
   H2O + Glycerophosphoglycerol <-> L-Glycerol 1-phosphate + Glycerol  (cytosol)
   Genes: (peg.2352) or (peg.2990) or (peg.348) or (peg.4790)

160. Lysophospholipase L1 (2-acylglycerophosphotidate, n-C180) (periplasm) (rxn10368), EC 3.1.1.5
   H2O + 1-octadecanoyl-sn-glycerol 3-phosphate <-> H+ + L-Glycerol 1-phosphate + ocdca_C18H35O2  (cytosol)
   Genes: (peg.309) or (peg.3301)

161. glycerol-3-phosphate acyltransferase (C14:0) (rxn08547), EC 2.3.1.15
   L-Glycerol 1-phosphate + Myristoyl-ACP -> ACP + 1-tetradecanoyl-sn-glycerol 3-phosphate  (cytosol)
   Genes: (peg.2969 and peg.582) or (peg.3673)

162. 2-methylpropionyl-CoA:[acyl-carrier-protein] transferase (rxn05408), EC 2.3.1.0
   Isobutyryl-CoA + ACP <-> CoA + isobutyryl-ACP  (cytosol)
   Genes: peg.2968

163. 2-methylpropionyl-ACP:malonyl-[acyl-carrier-protein] C-acyltransferase (decarboxylating) (rxn05409), EC 2.3.1.0
   H+ + Malonyl-acyl-carrierprotein- + isobutyryl-ACP -> CO2 + ACP + 4-methyl-3-oxo-pentanoyl-ACP  (cytosol)
   Genes: peg.2965

164. 3-methylbutanoyl-CoA:[acyl-carrier-protein] transferase (rxn05383), EC 2.3.1.0
   Isovaleryl-CoA + ACP <-> CoA + isovaleryl-ACP  (cytosol)
   Genes: peg.2968

165. 3-methylbutanoyl-ACP:malonyl-[acyl-carrier-protein] C-acyltransferase (decarboxylating) (rxn05384), EC 2.3.1.0
   H+ + Malonyl-acyl-carrierprotein- + isovaleryl-ACP -> CO2 + ACP + 5-methyl-3-oxo-hexanoyl-ACP  (cytosol)
   Genes: peg.2965

166. 14-methyl-pentadecanoyl-ACP:[acyl-carrier-protein] transferase (rxn05456), EC 2.3.1.0
   CoA + 14-methyl-pentadecanoyl-ACP <-> fa6coa + ACP  (cytosol)
   Genes: peg.2968

167. isohexadecanoyl-1-acylglycerol-3-phosphate O-acyltransferase (rxn10219), EC 2.3.1.51
   fa6coa + 1-isohexadecanoyl-sn-glycerol 3-phosphate -> CoA + 1,2-diisohexadecanoyl-sn-glycerol 3-phosphate  (cytosol)
   Genes: peg.2537

168. isohexadecanoyl-phosphatidate cytidylyltransferase (rxn10225), EC 2.7.7.41
   CTP + 1,2-diisohexadecanoyl-sn-glycerol 3-phosphate <-> PPi + CDP-1,2-diisohexadecanoylglycerol  (cytosol)
   Genes: peg.3651

169. isohexadecanoyl-CDPdiacylglycerol:sn-glycerol-3-phosphate 3-phosphatidyltransferase (rxn10264), EC 2.7.8.5
   L-Glycerol 1-phosphate + CDP-1,2-diisohexadecanoylglycerol <-> CMP + Diisohexadecanoylphosphatidylglycerophosphate  (cytosol)
   Genes: peg.2584

170. isohexadecanoyl-Phosphatidylglycerophosphate phosphohydrolase (rxn10270), EC 3.1.3.27
   H2O + Diisohexadecanoylphosphatidylglycerophosphate -> Phosphate + H+ + Diisohexadecanoylphosphatidylglycerol  (cytosol)
   Genes: peg.4049

171. isohexadecanoyl-CDPdiacylglycerol-serine O-phosphatidyltransferase (rxn10231), EC 2.7.8.8
   DL-Serine_C3H7NO3 + CDP-1,2-diisohexadecanoylglycerol -> CMP + H+ + Diisohexadecanoylphosphatidylserine  (cytosol)
   Genes: peg.4691

172. isohexadecanoyl-phosphatidylserine decarboxylase (rxn10237), EC 4.1.1.65
   2 H+ + Diisohexadecanoylphosphatidylserine <-> CO2 + Diisohexadecanoylphosphatidylethanolamine  (cytosol)
   Genes: peg.4954

173. isohexadecanoyl-Diacylglycerol kinase (rxn10258), EC 2.7.1.107
   ATP + 1,2-Diisohexadecanoyl-sn-glycerol <-> ADP + 1,2-diisohexadecanoyl-sn-glycerol 3-phosphate  (cytosol)
   Genes: peg.3603

174. isohexadecanoyl-glycerol-3-phosphate O-acyltransferase (rxn10210), EC 2.3.1.15
   L-Glycerol 1-phosphate + fa6coa -> CoA + 1-isohexadecanoyl-sn-glycerol 3-phosphate  (cytosol)
   Genes: (peg.2969 and peg.582) or (peg.3673)

175. 12-methyl-tridecanoyl-ACP:[acyl-carrier-protein] transferase (rxn05455), EC 2.3.1.0
   CoA + 12-methyl-tridecanoyl-ACP <-> fa1coa + ACP  (cytosol)
   Genes: peg.2968

176. isotetradecanoyl-glycerol-3-phosphate O-acyltransferase (rxn10207), EC 2.3.1.15
   L-Glycerol 1-phosphate + fa1coa -> CoA + 1-isotetradecanoyl-sn-glycerol 3-phosphate  (cytosol)
   Genes: (peg.2969 and peg.582) or (peg.3673)

177. isotetradecanoyl-1-acylglycerol-3-phosphate O-acyltransferase (rxn10216), EC 2.3.1.51
   fa1coa + 1-isotetradecanoyl-sn-glycerol 3-phosphate -> CoA + 1,2-diisotetradecanoyl-sn-glycerol 3-phosphate  (cytosol)
   Genes: peg.2537

178. isotetradecanoyl-Diacylglycerol kinase (rxn10255), EC 2.7.1.107
   ATP + 1,2-Diisotetradecanoyl-sn-glycerol <-> ADP + 1,2-diisotetradecanoyl-sn-glycerol 3-phosphate  (cytosol)
   Genes: peg.3603

179. isotetradecanoyl-phosphatidate cytidylyltransferase (rxn10222), EC 2.7.7.41
   CTP + 1,2-diisotetradecanoyl-sn-glycerol 3-phosphate <-> PPi + CDP-1,2-diisotetradecanoylglycerol  (cytosol)
   Genes: peg.3651

180. isotetradecanoyl-CDPdiacylglycerol:sn-glycerol-3-phosphate 3-phosphatidyltransferase (rxn10261), EC 2.7.8.5
   L-Glycerol 1-phosphate + CDP-1,2-diisotetradecanoylglycerol <-> CMP + Diisotetradecanoylphosphatidylglycerophosphate  (cytosol)
   Genes: peg.2584

181. isotetradecanoyl-Phosphatidylglycerophosphate phosphohydrolase (rxn10267), EC 3.1.3.27
   H2O + Diisotetradecanoylphosphatidylglycerophosphate -> Phosphate + H+ + Diisotetradecanoylphosphatidylglycerol  (cytosol)
   Genes: peg.4049

182. isotetradecanoyl-CDPdiacylglycerol-serine O-phosphatidyltransferase (rxn10228), EC 2.7.8.8
   DL-Serine_C3H7NO3 + CDP-1,2-diisotetradecanoylglycerol -> CMP + H+ + Diisotetradecanoylphosphatidylserine  (cytosol)
   Genes: peg.4691

183. isotetradecanoyl-phosphatidylserine decarboxylase (rxn10234), EC 4.1.1.65
   2 H+ + Diisotetradecanoylphosphatidylserine <-> CO2 + Diisotetradecanoylphosphatidylethanolamine  (cytosol)
   Genes: peg.4954

184. hexadecanoyl-ACP:[acyl-carrier-protein] transferase (rxn05458), EC 2.3.1.2
   CoA + hexadecanoyl-acp <-> Palmitoyl-CoA + ACP  (cytosol)
   Genes: peg.2968

185. palmitoyl-glycerol-3-phosphate O-acyltransferase (rxn10202), EC 2.3.1.15
   L-Glycerol 1-phosphate + Palmitoyl-CoA -> CoA + 1-hexadecanoyl-sn-glycerol 3-phosphate  (cytosol)
   Genes: (peg.2969 and peg.582) or (peg.3673)

186. Lysophospholipase L1 (2-acylglycerophosphotidate, n-C16:0) (periplasm) (rxn08799), EC 3.1.1.5
   H2O + 1-hexadecanoyl-sn-glycerol 3-phosphate <-> H+ + L-Glycerol 1-phosphate + Palmitate  (cytosol)
   Genes: (peg.309) or (peg.3301)

187. Lysophospholipase L2 (2-acylglycerophosphotidate, n-C14:0) (rxn08818), EC 3.1.1.5
   H2O + 2-tetradecanoyl-sn-glycerol 3-phosphate <-> H+ + L-Glycerol 1-phosphate + Myristic acid  (cytosol)
   Genes: (peg.309) or (peg.3301)

188. isoheptadecanoyl-CDPdiacylglycerol:sn-glycerol-3-phosphate 3-phosphatidyltransferase (rxn10259), EC 2.7.8.5
   L-Glycerol 1-phosphate + CDP-1,2-diisoheptadecanoylglycerol <-> CMP + Diisoheptadecanoylphosphatidylglycerophosphate  (cytosol)
   Genes: peg.2584

189. isoheptadecanoyl-Phosphatidylglycerophosphate phosphohydrolase (rxn10265), EC 3.1.3.27
   H2O + Diisoheptadecanoylphosphatidylglycerophosphate -> Phosphate + H+ + Diisoheptadecanoylphosphatidylglycerol  (cytosol)
   Genes: peg.4049

190. isopentadecanoyl-glycerol-3-phosphate O-acyltransferase (rxn10208), EC 2.3.1.15
   L-Glycerol 1-phosphate + fa3coa -> CoA + 1-isopentadecanoyl-sn-glycerol 3-phosphate  (cytosol)
   Genes: (peg.2969 and peg.582) or (peg.3673)

191. isopentadecanoyl-1-acylglycerol-3-phosphate O-acyltransferase (rxn10217), EC 2.3.1.51
   fa3coa + 1-isopentadecanoyl-sn-glycerol 3-phosphate -> CoA + 1,2-diisopentadecanoyl-sn-glycerol 3-phosphate  (cytosol)
   Genes: peg.2537

192. isopentadecanoyl-phosphatidate cytidylyltransferase (rxn10223), EC 2.7.7.41
   CTP + 1,2-diisopentadecanoyl-sn-glycerol 3-phosphate <-> PPi + CDP-1,2-diisopentadecanoylglycerol  (cytosol)
   Genes: peg.3651

193. isopentadecanoyl-CDPdiacylglycerol:sn-glycerol-3-phosphate 3-phosphatidyltransferase (rxn10262), EC 2.7.8.5
   L-Glycerol 1-phosphate + CDP-1,2-diisopentadecanoylglycerol <-> CMP + Diisopentadecanoylphosphatidylglycerophosphate  (cytosol)
   Genes: peg.2584

194. isopentadecanoyl-Phosphatidylglycerophosphate phosphohydrolase (rxn10268), EC 3.1.3.27
   H2O + Diisopentadecanoylphosphatidylglycerophosphate -> Phosphate + H+ + Diisopentadecanoylphosphatidylglycerol  (cytosol)
   Genes: peg.4049

195. isopentadecanoyl-CDPdiacylglycerol-serine O-phosphatidyltransferase (rxn10229), EC 2.7.8.8
   DL-Serine_C3H7NO3 + CDP-1,2-diisopentadecanoylglycerol -> CMP + H+ + Diisopentadecanoylphosphatidylserine  (cytosol)
   Genes: peg.4691

196. isopentadecanoyl-phosphatidylserine decarboxylase (rxn10235), EC 4.1.1.65
   2 H+ + Diisopentadecanoylphosphatidylserine <-> CO2 + Diisopentadecanoylphosphatidylethanolamine  (cytosol)
   Genes: peg.4954

197. isopentadecanoyl-Diacylglycerol kinase (rxn10256), EC 2.7.1.107
   ATP + 1,2-Diisopentadecanoyl-sn-glycerol <-> ADP + 1,2-diisopentadecanoyl-sn-glycerol 3-phosphate  (cytosol)
   Genes: peg.3603

198. glycerol-3-phosphate dehydrogenase (ubiquinone-8) (rxn08556), EC 1.1.99.5
   L-Glycerol 1-phosphate + Ubiquinone-8 -> Glycerone-phosphate + Ubiquinol-8  (cytosol)
   Genes: peg.3025

199. Phosphatidylglycerol synthase (n-C12:0) (rxn09108), EC 2.7.8.5
   L-Glycerol 1-phosphate + CDP-1,2-didodecanoylglycerol <-> CMP + Phosphatidylglycerophosphate didodecanoyl  (cytosol)
   Genes: peg.2584

200. phosphatidylglycerol phosphate phosphatase (n-C14:0) (rxn09101), EC 3.1.3.27
   H2O + Phosphatidylglycerophosphate didodecanoyl -> Phosphate + H+ + Phosphatidylglycerol didodecanoyl  (cytosol)
   Genes: peg.4049

201. anteisoheptadecanoyl-glycerol-3-phosphate O-acyltransferase (rxn10206), EC 2.3.1.15
   L-Glycerol 1-phosphate + fa12coa -> CoA + 1-anteisoheptadecanoyl-sn-glycerol 3-phosphate  (cytosol)
   Genes: (peg.2969 and peg.582) or (peg.3673)

202. anteisoheptadecanoyl-1-acylglycerol-3-phosphate O-acyltransferase (rxn10215), EC 2.3.1.51
   fa12coa + 1-anteisoheptadecanoyl-sn-glycerol 3-phosphate -> CoA + 1,2-dianteisoheptadecanoyl-sn-glycerol 3-phosphate  (cytosol)
   Genes: peg.2537

203. anteisoheptadecanoyl-phosphatidate cytidylyltransferase (rxn10221), EC 2.7.7.41
   CTP + 1,2-dianteisoheptadecanoyl-sn-glycerol 3-phosphate <-> PPi + CDP-1,2-dianteisoheptadecanoylglycerol  (cytosol)
   Genes: peg.3651

204. anteisoheptadecanoyl-CDPdiacylglycerol-serine O-phosphatidyltransferase (rxn10227), EC 2.7.8.8
   DL-Serine_C3H7NO3 + CDP-1,2-dianteisoheptadecanoylglycerol -> CMP + H+ + Dianteisoheptadecanoylphosphatidylserine  (cytosol)
   Genes: peg.4691

205. anteisoheptadecanoyl-phosphatidylserine decarboxylase (rxn10233), EC 4.1.1.65
   2 H+ + Dianteisoheptadecanoylphosphatidylserine <-> CO2 + Dianteisoheptadecanoylphosphatidylethanolamine  (cytosol)
   Genes: peg.4954

206. anteisoheptadecanoyl-CDPdiacylglycerol:sn-glycerol-3-phosphate 3-phosphatidyltransferase (rxn10260), EC 2.7.8.5
   L-Glycerol 1-phosphate + CDP-1,2-dianteisoheptadecanoylglycerol <-> CMP + Dianteisoheptadecanoylphosphatidylglycerophosphate  (cytosol)
   Genes: peg.2584

207. anteisoheptadecanoyl-Phosphatidylglycerophosphate phosphohydrolase (rxn10266), EC 3.1.3.27
   H2O + Dianteisoheptadecanoylphosphatidylglycerophosphate -> Phosphate + H+ + Dianteisoheptadecanoylphosphatidylglycerol  (cytosol)
   Genes: peg.4049

208. anteisoheptadecanoyl-cardiolipin synthase (rxn10338)
   2 Dianteisoheptadecanoylphosphatidylglycerol <-> Glycerol + Anteisoheptadecanoylcardiolipin (B. subtilis)  (cytosol)
   Genes: (peg.2155) or (peg.5307) or (peg.5391)

209. anteisopentadecanoyl-cardiolipin synthase (rxn10341)
   2 Dianteisopentadecanoylphosphatidylglycerol <-> Glycerol + Anteisopentadecanoylcardiolipin (B. subtilis)  (cytosol)
   Genes: (peg.2155) or (peg.5307) or (peg.5391)

210. glycerol transport in/out via diffusion reversible (rxn05581)
   Glycerol [cytosol] <-> Glycerol [extracellular space]
   Genes: peg.3581

211. myristoyl-cardiolipin synthase (rxn10335)
   2 Phosphatidylglycerol ditetradecanoyl <-> Glycerol + Myristoylcardiolipin (B. subtilis)  (cytosol)
   Genes: (peg.2155) or (peg.5307) or (peg.5391)

212. anteisoheptadecanoyl-Diacylglycerol kinase (rxn10254), EC 2.7.1.107
   ATP + 1,2-Dianteisoheptadecanoyl-sn-glycerol <-> ADP + 1,2-dianteisoheptadecanoyl-sn-glycerol 3-phosphate  (cytosol)
   Genes: peg.3603

213. Lysophospholipase L1 (2-acylglycerophosphotidate, n-C12:0) (periplasm) (rxn08796), EC 3.1.1.5
   H2O + 1-dodecanoyl-sn-glycerol 3-phosphate <-> H+ + L-Glycerol 1-phosphate + ddca  (cytosol)
   Genes: (peg.309) or (peg.3301)

214. Lysophospholipase L2 (2-acylglycerophosphotidate, n-C18:0) (rxn08822), EC 3.1.1.5
   H2O + 2-octadecanoyl-sn-glycerol 3-phosphate <-> H+ + L-Glycerol 1-phosphate + ocdca  (cytosol)
   Genes: (peg.309) or (peg.3301)

215. myristoyl-glycerol-3-phosphate O-acyltransferase (rxn10203), EC 2.3.1.15
   L-Glycerol 1-phosphate + Myristoyl-CoA -> CoA + 1-tetradecanoyl-sn-glycerol 3-phosphate  (cytosol)
   Genes: (peg.2969 and peg.582) or (peg.3673)

216. myristoyl-1-acylglycerol-3-phosphate O-acyltransferase (rxn10212), EC 2.3.1.51
   Myristoyl-CoA + 1-tetradecanoyl-sn-glycerol 3-phosphate -> CoA + 1,2-ditetradecanoyl-sn-glycerol 3-phosphate  (cytosol)
   Genes: peg.2537

217. CDP-diacylglycerol synthetase (n-C14:0) (rxn08307), EC 2.7.7.41
   CTP + 1,2-ditetradecanoyl-sn-glycerol 3-phosphate <-> PPi + CDP-1,2-ditetradecanoylglycerol  (cytosol)
   Genes: peg.3651

218. Phosphatidylserine syntase (n-C14:0) (rxn09206), EC 2.7.8.8
   DL-Serine_C3H7NO3 + CDP-1,2-ditetradecanoylglycerol -> CMP + H+ + phosphatidylserine ditetradecanoyl  (cytosol)
   Genes: peg.4691

219. Phosphatidylserine decarboxylase (n-C14:0) (rxn09198), EC 4.1.1.65
   2 H+ + phosphatidylserine ditetradecanoyl <-> CO2 + phosphatidylethanolamine ditetradecanoyl  (cytosol)
   Genes: peg.4954

220. Phosphatidylglycerol synthase (n-C14:0) (rxn09109), EC 2.7.8.5
   L-Glycerol 1-phosphate + CDP-1,2-ditetradecanoylglycerol <-> CMP + Phosphatidylglycerophosphate ditetradecanoyl  (cytosol)
   Genes: peg.2584

221. phosphatidylglycerol phosphate phosphatase (n-C14:0) (rxn09102), EC 3.1.3.27
   H2O + Phosphatidylglycerophosphate ditetradecanoyl -> Phosphate + H+ + Phosphatidylglycerol ditetradecanoyl  (cytosol)
   Genes: peg.4049

222. diacylglycerol kinase (n-C14:0) (rxn08295), EC 2.7.1.107
   ATP + 1,2-Diacyl-sn-glycerol ditetradecanoyl <-> ADP + 1,2-ditetradecanoyl-sn-glycerol 3-phosphate  (cytosol)
   Genes: peg.3603

223. Lysophospholipase L1 (2-acylglycerophosphotidate, n-C14:0) (periplasm) (rxn08797), EC 3.1.1.5
   H2O + 1-tetradecanoyl-sn-glycerol 3-phosphate <-> H+ + L-Glycerol 1-phosphate + Myristic acid  (cytosol)
   Genes: (peg.309) or (peg.3301)

224. glycerol-3-phosphate acyltransferase (C16:0) (rxn08549), EC 2.3.1.15
   L-Glycerol 1-phosphate + Palmitoyl-ACP -> ACP + 1-hexadecanoyl-sn-glycerol 3-phosphate  (cytosol)
   Genes: (peg.2969 and peg.582) or (peg.3673)

225. 13-methyl-tetra-decanoyl-ACP:[acyl-carrier-protein] transferase (rxn05453), EC 2.3.1.0
   CoA + 13-methyl-tetra-decanoyl-ACP <-> fa3coa + ACP  (cytosol)
   Genes: peg.2968

226. 12-methyl-tetra-decanoyl-ACP:[acyl-carrier-protein] transferase (rxn05451), EC 2.3.1.0
   CoA + 12-methyl-tetra-decanoyl-ACP <-> fa4coa + ACP  (cytosol)
   Genes: peg.2968

227. anteisopentadecanoyl-glycerol-3-phosphate O-acyltransferase (rxn10209), EC 2.3.1.15
   L-Glycerol 1-phosphate + fa4coa -> CoA + 1-anteisopentadecanoyl-sn-glycerol 3-phosphate  (cytosol)
   Genes: (peg.2969 and peg.582) or (peg.3673)

228. anteisopentadecanoyl-1-acylglycerol-3-phosphate O-acyltransferase (rxn10218), EC 2.3.1.51
   fa4coa + 1-anteisopentadecanoyl-sn-glycerol 3-phosphate -> CoA + 1,2-dianteisopentadecanoyl-sn-glycerol 3-phosphate  (cytosol)
   Genes: peg.2537

229. anteisopentadecanoyl-Diacylglycerol kinase (rxn10257), EC 2.7.1.107
   ATP + 1,2-Dianteisopentadecanoyl-sn-glycerol <-> ADP + 1,2-dianteisopentadecanoyl-sn-glycerol 3-phosphate  (cytosol)
   Genes: peg.3603

230. anteisopentadecanoyl-phosphatidate cytidylyltransferase (rxn10224), EC 2.7.7.41
   CTP + 1,2-dianteisopentadecanoyl-sn-glycerol 3-phosphate <-> PPi + CDP-1,2-dianteisopentadecanoylglycerol  (cytosol)
   Genes: peg.3651

231. anteisopentadecanoyl-CDPdiacylglycerol-serine O-phosphatidyltransferase (rxn10230), EC 2.7.8.8
   DL-Serine_C3H7NO3 + CDP-1,2-dianteisopentadecanoylglycerol -> CMP + H+ + Dianteisopentadecanoylphosphatidylserine  (cytosol)
   Genes: peg.4691

232. anteisopentadecanoyl-phosphatidylserine decarboxylase (rxn10236), EC 4.1.1.65
   2 H+ + Dianteisopentadecanoylphosphatidylserine <-> CO2 + Dianteisopentadecanoylphosphatidylethanolamine  (cytosol)
   Genes: peg.4954

233. anteisopentadecanoyl-CDPdiacylglycerol:sn-glycerol-3-phosphate 3-phosphatidyltransferase (rxn10263), EC 2.7.8.5
   L-Glycerol 1-phosphate + CDP-1,2-dianteisopentadecanoylglycerol <-> CMP + Dianteisopentadecanoylphosphatidylglycerophosphate  (cytosol)
   Genes: peg.2584

234. anteisopentadecanoyl-Phosphatidylglycerophosphate phosphohydrolase (rxn10269), EC 3.1.3.27
   H2O + Dianteisopentadecanoylphosphatidylglycerophosphate -> Phosphate + H+ + Dianteisopentadecanoylphosphatidylglycerol  (cytosol)
   Genes: peg.4049

235. 2-methylbutanoyl-CoA:[acyl-carrier-protein] transferase (rxn05358), EC 2.3.1.0
   2-Methylbutyryl-CoA + ACP <-> CoA + 2-methylbutyryl-ACP  (cytosol)
   Genes: peg.2968

236. 4-methyl-3-oxo-hexanoyl-ACP:malonyl-[acyl-carrier-protein] C-acyltransferase (decarboxylating) (rxn05359), EC 2.3.1.0
   H+ + Malonyl-acyl-carrierprotein- + 2-methylbutyryl-ACP -> CO2 + ACP + 4-methyl-3-oxo-hexanoyl-ACP  (cytosol)
   Genes: peg.2965

237. tetradecanoyl-ACP:[acyl-carrier-protein] transferase (rxn05457), EC 2.3.1.1
   CoA + Myristoyl-ACP <-> Myristoyl-CoA + ACP  (cytosol)
   Genes: peg.2968

238. 14-methyl-hexa-decanoyl-ACP:[acyl-carrier-protein] transferase (rxn05452), EC 2.3.1.0
   CoA + 14-methyl-hexa-decanoyl-ACP <-> fa12coa + ACP  (cytosol)
   Genes: peg.2968

239. 15-methyl-hexa-decanoyl-ACP:[acyl-carrier-protein] transferase (rxn05454), EC 2.3.1.0
   CoA + 15-methyl-hexa-decanoyl-ACP <-> fa11coa + ACP  (cytosol)
   Genes: peg.2968

240. isoheptadecanoyl-1-acylglycerol-3-phosphate O-acyltransferase (rxn10214), EC 2.3.1.51
   fa11coa + 1-isoheptadecanoyl-sn-glycerol 3-phosphate -> CoA + 1,2-diisoheptadecanoyl-sn-glycerol 3-phosphate  (cytosol)
   Genes: peg.2537

241. isoheptadecanoyl-Diacylglycerol kinase (rxn10253), EC 2.7.1.107
   ATP + 1,2-Diisoheptadecanoyl-sn-glycerol <-> ADP + 1,2-diisoheptadecanoyl-sn-glycerol 3-phosphate  (cytosol)
   Genes: peg.3603

242. isoheptadecanoyl-phosphatidate cytidylyltransferase (rxn10220), EC 2.7.7.41
   CTP + 1,2-diisoheptadecanoyl-sn-glycerol 3-phosphate <-> PPi + CDP-1,2-diisoheptadecanoylglycerol  (cytosol)
   Genes: peg.3651

243. isoheptadecanoyl-CDPdiacylglycerol-serine O-phosphatidyltransferase (rxn10226), EC 2.7.8.8
   DL-Serine_C3H7NO3 + CDP-1,2-diisoheptadecanoylglycerol -> CMP + H+ + Diisoheptadecanoylphosphatidylserine  (cytosol)
   Genes: peg.4691

244. isoheptadecanoyl-phosphatidylserine decarboxylase (rxn10232), EC 4.1.1.65
   2 H+ + Diisoheptadecanoylphosphatidylserine <-> CO2 + Diisoheptadecanoylphosphatidylethanolamine  (cytosol)
   Genes: peg.4954

245. isoheptadecanoyl-glycerol-3-phosphate O-acyltransferase (rxn10205), EC 2.3.1.15
   L-Glycerol 1-phosphate + fa11coa -> CoA + 1-isoheptadecanoyl-sn-glycerol 3-phosphate  (cytosol)
   Genes: (peg.2969 and peg.582) or (peg.3673)

246. stearyl-ACP:[acyl-carrier-protein] transferase (rxn05459), EC 2.3.1.3
   CoA + Octodecanoyl-ACP <-> strcoa + ACP  (cytosol)
   Genes: peg.2968

247. stearoyl-1-acylglycerol-3-phosphate O-acyltransferase (rxn10213), EC 2.3.1.51
   strcoa + 1-octadecanoyl-sn-glycerol 3-phosphate -> CoA + 1,2-dioctadecanoyl-sn-glycerol 3-phosphate  (cytosol)
   Genes: peg.2537

248. CDP-diacylglycerol synthetase (n-C18:0) (rxn08311), EC 2.7.7.41
   CTP + 1,2-dioctadecanoyl-sn-glycerol 3-phosphate <-> PPi + CDP-1,2-dioctadecanoylglycerol  (cytosol)
   Genes: peg.3651

249. Phosphatidylserine syntase (n-C18:0) (rxn09210), EC 2.7.8.8
   DL-Serine_C3H7NO3 + CDP-1,2-dioctadecanoylglycerol -> CMP + H+ + phosphatidylserine dioctadecanoyl  (cytosol)
   Genes: peg.4691

250. Phosphatidylserine decarboxylase (n-C18:0) (rxn09202), EC 4.1.1.65
   2 H+ + phosphatidylserine dioctadecanoyl <-> CO2 + phosphatidylethanolamine dioctadecanoyl  (cytosol)
   Genes: peg.4954

251. diacylglycerol kinase (n-C18:0) (rxn08299), EC 2.7.1.107
   ATP + 1,2-Diacyl-sn-glycerol dioctadecanoyl <-> ADP + 1,2-dioctadecanoyl-sn-glycerol 3-phosphate  (cytosol)
   Genes: peg.3603

252. stearoyl-glycerol-3-phosphate O-acyltransferase (rxn10204), EC 2.3.1.15
   L-Glycerol 1-phosphate + strcoa -> CoA + 1-octadecanoyl-sn-glycerol 3-phosphate  (cytosol)
   Genes: (peg.2969 and peg.582) or (peg.3673)

253. Lysophospholipase L1 (2-acylglycerophosphotidate, n-C18:0) (periplasm) (rxn08801), EC 3.1.1.5
   H2O + 1-octadecanoyl-sn-glycerol 3-phosphate <-> H+ + L-Glycerol 1-phosphate + ocdca  (cytosol)
   Genes: (peg.309) or (peg.3301)

254. Phosphatidylglycerol synthase (n-C16:0) (rxn09111), EC 2.7.8.5
   L-Glycerol 1-phosphate + CDP-1,2-dihexadecanoylglycerol <-> CMP + Phosphatidylglycerophosphate dihexadecanoyl  (cytosol)
   Genes: peg.2584

255. phosphatidylglycerol phosphate phosphatase (n-C16:0) (rxn09104), EC 3.1.3.27
   H2O + Phosphatidylglycerophosphate dihexadecanoyl -> Phosphate + H+ + Phosphatidylglycerol dihexadecanoyl  (cytosol)
   Genes: peg.4049

256. Lysophospholipase L2 (2-acylglycerophosphotidate, n-C180) (rxn10371), EC 3.1.1.5
   H2O + 2-octadecanoyl-sn-glycerol 3-phosphate <-> H+ + L-Glycerol 1-phosphate + ocdca_C18H35O2  (cytosol)
   Genes: (peg.309) or (peg.3301)

257. glycerol-3-phosphate acyltransferase (C14:1) (rxn08548), EC 2.3.1.15
   L-Glycerol 1-phosphate + Tetradecenoyl-ACP -> ACP + 1-tetradec-7-enoyl-sn-glycerol 3-phosphate  (cytosol)
   Genes: (peg.2969 and peg.582) or (peg.3673)

258. 1-tetradec-7-enoyl-sn-glycerol 3-phosphate O-acyltransferase (n-C14:1) (rxn08085), EC 2.3.1.51
   Tetradecenoyl-ACP + 1-tetradec-7-enoyl-sn-glycerol 3-phosphate -> ACP + 1,2-ditetradec-7-enoyl-sn-glycerol 3-phosphate  (cytosol)
   Genes: peg.2537

259. diacylglycerol kinase (n-C14:1) (rxn08296), EC 2.7.1.107
   ATP + 1,2-Diacyl-sn-glycerol ditetradec-7-enoyl <-> ADP + 1,2-ditetradec-7-enoyl-sn-glycerol 3-phosphate  (cytosol)
   Genes: peg.3603

260. CDP-diacylglycerol synthetase (n-C14:1) (rxn08308), EC 2.7.7.41
   CTP + 1,2-ditetradec-7-enoyl-sn-glycerol 3-phosphate <-> PPi + CDP-1,2-ditetradec-7-enoylglycerol  (cytosol)
   Genes: peg.3651

261. Phosphatidylserine syntase (n-C14:1) (rxn09207), EC 2.7.8.8
   DL-Serine_C3H7NO3 + CDP-1,2-ditetradec-7-enoylglycerol -> CMP + H+ + phosphatidylserine ditetradec-7-enoyl  (cytosol)
   Genes: peg.4691

262. Phosphatidylserine decarboxylase (n-C14:1) (rxn09199), EC 4.1.1.65
   2 H+ + phosphatidylserine ditetradec-7-enoyl <-> CO2 + phosphatidylethanolamine ditetradec-7-enoyl  (cytosol)
   Genes: peg.4954

263. Phosphatidylglycerol synthase (n-C14:1) (rxn09110), EC 2.7.8.5
   L-Glycerol 1-phosphate + CDP-1,2-ditetradec-7-enoylglycerol <-> CMP + Phosphatidylglycerophosphate ditetradec-7-enoyl  (cytosol)
   Genes: peg.2584

264. phosphatidylglycerol phosphate phosphatase (n-C14:1) (rxn09103), EC 3.1.3.27
   H2O + Phosphatidylglycerophosphate ditetradec-7-enoyl -> Phosphate + H+ + Phosphatidylglycerol ditetradec-7-enoyl  (cytosol)
   Genes: peg.4049

265. Lysophospholipase L1 (2-acylglycerophosphotidate, n-C14:1) (periplasm) (rxn08798), EC 3.1.1.5
   H2O + 1-tetradec-7-enoyl-sn-glycerol 3-phosphate <-> H+ + L-Glycerol 1-phosphate + tetradecenoate  (cytosol)
   Genes: (peg.309) or (peg.3301)

266. glycerol-3-phosphate acyltransferase (C12:0) (rxn08546), EC 2.3.1.15
   L-Glycerol 1-phosphate + Dodecanoyl-ACP -> ACP + 1-dodecanoyl-sn-glycerol 3-phosphate  (cytosol)
   Genes: (peg.2969 and peg.582) or (peg.3673)

267. 1-tetradecanoyl-sn-glycerol 3-phosphate O-acyltransferase (n-C12:0) (rxn08083), EC 2.3.1.51
   Dodecanoyl-ACP + 1-dodecanoyl-sn-glycerol 3-phosphate -> ACP + 1,2-didodecanoyl-sn-glycerol 3-phosphate  (cytosol)
   Genes: peg.2537

268. diacylglycerol kinase (n-C12:0) (rxn08294), EC 2.7.1.107
   ATP + 1,2-Diacyl-sn-glycerol didodecanoyl <-> ADP + 1,2-didodecanoyl-sn-glycerol 3-phosphate  (cytosol)
   Genes: peg.3603

269. CDP-diacylglycerol synthetase (n-C12:0) (rxn08306), EC 2.7.7.41
   CTP + 1,2-didodecanoyl-sn-glycerol 3-phosphate <-> PPi + CDP-1,2-didodecanoylglycerol  (cytosol)
   Genes: peg.3651

270. Phosphatidylserine syntase (n-C12:0) (rxn09205), EC 2.7.8.8
   DL-Serine_C3H7NO3 + CDP-1,2-didodecanoylglycerol -> CMP + H+ + phosphatidylserine didodecanoyl  (cytosol)
   Genes: peg.4691

271. Phosphatidylserine decarboxylase (n-C12:0) (rxn09197), EC 4.1.1.65
   2 H+ + phosphatidylserine didodecanoyl <-> CO2 + phosphatidylethanolamine didodecanoyl  (cytosol)
   Genes: peg.4954

272. Phosphatidylglycerol synthase (n-C16:1) (rxn09112), EC 2.7.8.5
   L-Glycerol 1-phosphate + CDP-1,2-dihexadec-9-enoylglycerol <-> CMP + Phosphatidylglycerophosphate dihexadec-9-enoyl  (cytosol)
   Genes: peg.2584

273. phosphatidylglycerol phosphate phosphatase (n-C16:1) (rxn09105), EC 3.1.3.27
   H2O + Phosphatidylglycerophosphate dihexadec-9-enoyl -> Phosphate + H+ + Phosphatidylglycerol dihexadec-9-enoyl  (cytosol)
   Genes: peg.4049

274. Lysophospholipase L2 (2-acylglycerophosphotidate, n-C14:1) (rxn08819), EC 3.1.1.5
   H2O + 2-tetradec-7-enoyl-sn-glycerol 3-phosphate <-> H+ + L-Glycerol 1-phosphate + tetradecenoate  (cytosol)
   Genes: (peg.309) or (peg.3301)

275. glycerol-3-phosphate acyltransferase (C18:0) (rxn08551), EC 2.3.1.15
   L-Glycerol 1-phosphate + Octadecanoyl-ACP -> ACP + 1-octadecanoyl-sn-glycerol 3-phosphate  (cytosol)
   Genes: (peg.2969 and peg.582) or (peg.3673)

276. 1-octadecanoyl-sn-glycerol 3-phosphate O-acyltransferase (n-C18:0) (rxn08088), EC 2.3.1.51
   Octadecanoyl-ACP + 1-octadecanoyl-sn-glycerol 3-phosphate -> ACP + 1,2-dioctadecanoyl-sn-glycerol 3-phosphate  (cytosol)
   Genes: peg.2537

277. glycerol-3-phosphate transport in via proton symport (rxn05578)
   H+ [extracellular space] + L-Glycerol 1-phosphate [extracellular space] <-> H+ [cytosol] + L-Glycerol 1-phosphate [cytosol]
   Genes: peg.5232

278. Phosphatidylglycerol synthase (n-C18:1) (rxn09114), EC 2.7.8.5
   L-Glycerol 1-phosphate + CDP-1,2-dioctadec-11-enoylglycerol <-> CMP + Phosphatidylglycerophosphate dioctadec-11-enoyl  (cytosol)
   Genes: peg.2584

279. phosphatidylglycerol phosphate phosphatase (n-C18:1) (rxn09107), EC 3.1.3.27
   H2O + Phosphatidylglycerophosphate dioctadec-11-enoyl -> Phosphate + H+ + Phosphatidylglycerol dioctadec-11-enoyl  (cytosol)
   Genes: peg.4049

280. Lysophospholipase L2 (2-acylglycerophosphotidate, n-C12:0) (rxn08817), EC 3.1.1.5
   H2O + 2-dodecanoyl-sn-glycerol 3-phosphate <-> H+ + L-Glycerol 1-phosphate + ddca  (cytosol)
   Genes: (peg.309) or (peg.3301)

281. glycerol-3-phosphate acyltransferase (C16:1) (rxn08550), EC 2.3.1.15
   L-Glycerol 1-phosphate + Hexadecenoyl-ACP -> ACP + 1-hexadec-9-enoyl-sn-glycerol 3-phosphate  (cytosol)
   Genes: (peg.2969 and peg.582) or (peg.3673)

282. 1-hexadec-7-enoyl-sn-glycerol 3-phosphate O-acyltransferase (n-C16:1) (rxn08087), EC 2.3.1.51
   Hexadecenoyl-ACP + 1-hexadec-9-enoyl-sn-glycerol 3-phosphate -> ACP + 1,2-dihexadec-9-enoyl-sn-glycerol 3-phosphate  (cytosol)
   Genes: peg.2537

283. diacylglycerol kinase (n-C16:1) (rxn08298), EC 2.7.1.107
   ATP + 1,2-Diacyl-sn-glycerol dihexadec-9-enoyl <-> ADP + 1,2-dihexadec-9-enoyl-sn-glycerol 3-phosphate  (cytosol)
   Genes: peg.3603

284. CDP-diacylglycerol synthetase (n-C16:1) (rxn08310), EC 2.7.7.41
   CTP + 1,2-dihexadec-9-enoyl-sn-glycerol 3-phosphate <-> PPi + CDP-1,2-dihexadec-9-enoylglycerol  (cytosol)
   Genes: peg.3651

285. Phosphatidylserine syntase (n-C16:1) (rxn09209), EC 2.7.8.8
   DL-Serine_C3H7NO3 + CDP-1,2-dihexadec-9-enoylglycerol -> CMP + H+ + phosphatidylserine dihexadec-9-enoyl  (cytosol)
   Genes: peg.4691

286. Phosphatidylserine decarboxylase (n-C16:1) (rxn09201), EC 4.1.1.65
   2 H+ + phosphatidylserine dihexadec-9-enoyl <-> CO2 + phosphatidylethanolamine dihexadec-9enoyl  (cytosol)
   Genes: peg.4954

287. Lysophospholipase L2 (2-acylglycerophosphotidate, n-C16:1) (rxn08821), EC 3.1.1.5
   H2O + 2-hexadec-9-enoyl-sn-glycerol 3-phosphate <-> H+ + L-Glycerol 1-phosphate + hexadecenoate  (cytosol)
   Genes: (peg.309) or (peg.3301)

288. Lysophospholipase L1 (2-acylglycerophosphotidate, n-C18:1) (periplasm) (rxn08802), EC 3.1.1.5
   H2O + 1-octadec-11-enoyl-sn-glycerol 3-phosphate <-> H+ + L-Glycerol 1-phosphate + octadecenoate  (cytosol)
   Genes: (peg.309) or (peg.3301)

289. glycerol-3-phosphate acyltransferase (C18:1) (rxn08552), EC 2.3.1.15
   L-Glycerol 1-phosphate + Octadecenoyl-ACP -> ACP + 1-octadec-11-enoyl-sn-glycerol 3-phosphate  (cytosol)
   Genes: (peg.2969 and peg.582) or (peg.3673)